Parageobacillus_toebii_MAG_02__testmultiplegenomes_RAST_fbamodel_SEED_model (TheMEMOLab/SalmonMicrobialGenomeAtlas_SMGA): Nicotinate and nicotinamide metabolism
Organism: Parageobacillus toebii
12 reactions and 12 genes.
The model file names no subsystems; reactions are grouped by the subsystem or pathway that their identifiers have in BiGG, VMH, KEGG or MetaCyc, so a group may be only a fragment of its pathway.

1. ATP:NAD+ 2'-phosphotransferase (rxn00077_c0), EC 2.7.1.23
   ATP + NAD <=> NADP + ADP + H+  (cytosol_0)
   Genes: Parageobacillus_toebii_MAG_02__testmultiplegenomes.RAST.CDS.1494

2. Nicotinamide-D-ribonucleotide amidohydrolase (rxn01669_c0), EC 3.5.1.42
   H2O + Nicotinamide ribonucleotide <=> NH3 + Nicotinate ribonucleotide  (cytosol_0)
   Genes: Parageobacillus_toebii_MAG_02__testmultiplegenomes.RAST.CDS.1583

3. ATP:nicotinamide-nucleotide adenylyltransferase (rxn02155_c0), EC 2.7.7.1, 2.7.7.18
   ATP + Nicotinate ribonucleotide <=> PPi + Deamido-NAD  (cytosol_0)
   Genes: Parageobacillus_toebii_MAG_02__testmultiplegenomes.RAST.CDS.672

4. Nicotinate D ribonucleotide diphosphate phosphoribosyltransferase (rxn01265_c0), EC 2.4.2.11
   PPi + Nicotinate ribonucleotide <=> PRPP + Niacin  (cytosol_0)
   Genes: Parageobacillus_toebii_MAG_02__testmultiplegenomes.RAST.CDS.3183 or Parageobacillus_toebii_MAG_02__testmultiplegenomes.RAST.CDS.1305

5. Nicotinate nucleotide pyrophosphate phosphoribosyltransferase carboxylating (rxn02402_c0), EC 2.4.2.19
   H+ + PRPP + Quinolinate => CO2 + PPi + Nicotinate ribonucleotide  (cytosol_0)
   Genes: Parageobacillus_toebii_MAG_02__testmultiplegenomes.RAST.CDS.2938 or Parageobacillus_toebii_MAG_02__testmultiplegenomes.RAST.CDS.698

6. nicotinic acid mononucleotide pyrophosphorylase (rxn08981_c0), EC 2.4.2.11, 6.3.4.21
   H2O + ATP + PRPP + Niacin => ADP + Phosphate + PPi + H+ + Nicotinate ribonucleotide  (cytosol_0)
   Genes: Parageobacillus_toebii_MAG_02__testmultiplegenomes.RAST.CDS.3183 or Parageobacillus_toebii_MAG_02__testmultiplegenomes.RAST.CDS.1305

7. Nicotinate D-ribonucleoside:orthophosphate ribosyltransferase (rxn01647_c0), EC 2.4.2.1
   Phosphate + Nicotinate D-ribonucleoside <=> H+ + Niacin + Ribose 1-phosphate  (cytosol_0)
   Genes: Parageobacillus_toebii_MAG_02__testmultiplegenomes.RAST.CDS.2949 or Parageobacillus_toebii_MAG_02__testmultiplegenomes.RAST.CDS.3156

8. N-Ribosylnicotinamide:orthophosphate ribosyltransferase (rxn01646_c0), EC 2.4.2.1
   Phosphate + N-Ribosylnicotinamide <=> H+ + Nicotinamide + Ribose 1-phosphate  (cytosol_0)
   Genes: (Parageobacillus_toebii_MAG_02__testmultiplegenomes.RAST.CDS.3156 or Parageobacillus_toebii_MAG_02__testmultiplegenomes.RAST.CDS.2949) or Parageobacillus_toebii_MAG_02__testmultiplegenomes.RAST.CDS.3156

9. Nicotinamide amidohydrolase (rxn00938_c0), EC 3.5.1.19, 3.5.1.4
   H2O + Nicotinamide => NH3 + Niacin  (cytosol_0)
   Genes: Parageobacillus_toebii_MAG_02__testmultiplegenomes.RAST.CDS.3182

10. ATP:nicotinamide-nucleotide adenylyltransferase (rxn00105_c0), EC 2.7.7.1, 2.7.7.18
   ATP + Nicotinamide ribonucleotide => NAD + PPi  (cytosol_0)
   Genes: Parageobacillus_toebii_MAG_02__testmultiplegenomes.RAST.CDS.672

11. L aspartate oxygen oxidoreductase (rxn00338_c0), EC 1.4.3.16
   O2 + L-Aspartate => H2O2 + H+ + Iminoaspartate  (cytosol_0)
   Genes: Parageobacillus_toebii_MAG_02__testmultiplegenomes.RAST.CDS.697

12. glycerone phosphate iminosuccinate alkyltransferase cyclizing (rxn02988_c0), EC 2.5.1.72
   Glycerone-phosphate + Iminoaspartate => 2 H2O + Phosphate + Quinolinate  (cytosol_0)
   Genes: Parageobacillus_toebii_MAG_02__testmultiplegenomes.RAST.CDS.2937